Pseudomonas_GM17_pacbio.gbk_genome_proteins_newids (pranjan77/syncom_tests): Pentose phosphate pathway
Organism: an organism or community that the file does not name
6 reactions and 5 genes.
The model file names no subsystems; reactions are grouped by the subsystem or pathway that their identifiers have in BiGG, VMH, KEGG or MetaCyc, so a group may be only a fragment of its pathway.

- 2-Dehydro-3-deoxy-D-gluconate 6-phosphate -> Glyceraldehyde 3-phosphate + Pyruvate in the cytosol. 2-dehydro-3-deoxy-phosphogluconate aldolase (EC 4.1.2.14, 4.1.2.55), encoded by Pseudomonas_GM17_pacbio_PROKKA_05189.
- Glyceraldehyde 3-phosphate + Sedoheptulose 7-phosphate <-> D-Erythrose 4-phosphate + D-Fructose 6-phosphate in the cytosol. Transaldolase (EC 2.2.1.2), encoded by Pseudomonas_GM17_pacbio_PROKKA_02675.
- D-Erythrose 4-phosphate + D-Xylulose 5-phosphate <-> D-Fructose 6-phosphate + Glyceraldehyde 3-phosphate in the cytosol. Transketolase (EC 2.2.1.1), encoded by Pseudomonas_GM17_pacbio_PROKKA_00169.
- Alpha-D-Ribose 5-phosphate + D-Xylulose 5-phosphate <-> Glyceraldehyde 3-phosphate + Sedoheptulose 7-phosphate in the cytosol. Transketolase (EC 2.2.1.1), encoded by Pseudomonas_GM17_pacbio_PROKKA_00169.
- D-Glucose 6-phosphate <-> Beta D glucose 6 phosphate in the cytosol. Glucose 6 phosphate isomerase (EC 5.1.3.15, 5.3.1.9), encoded by Pseudomonas_GM17_pacbio_PROKKA_05739.
- Alpha-D-Ribose 5-phosphate <-> D-Ribulose 5-phosphate in the cytosol. Ribose-5-phosphate isomerase (EC 5.3.1.6), encoded by Pseudomonas_GM17_pacbio_PROKKA_00280.

Genes: Pseudomonas_GM17_pacbio_PROKKA_05189, Pseudomonas_GM17_pacbio_PROKKA_05739, Pseudomonas_GM17_pacbio_PROKKA_00280, Pseudomonas_GM17_pacbio_PROKKA_02675, Pseudomonas_GM17_pacbio_PROKKA_00169